Oxidative Phosphorylation in Spiroplasma turonicum
Subsystem of KBase model GCF_001262715.1, a genome-scale metabolic model of Spiroplasma turonicum. It holds 6 reactions and 3 genes.
The model file names no subsystems; reactions are grouped by the subsystem or pathway that their identifiers have in BiGG, VMH, KEGG or MetaCyc, so a group may be only a fragment of its pathway.

1. NADH dehydrogenase (menaquinone-8 & 0 protons) (rxn08971_c0), EC 1.6.5.3
   NADH + H+ + Menaquinone 8 → NAD + Menaquinol 8  (cytosol)
   Genes: STURON_RS01790

2. quinone reductase (rxn08976_c0), EC 1.6.5.2, 1.6.5.3
   NADH + H+ + 2-Demethylmenaquinone 8 → NAD + 2-Demethylmenaquinol 8  (cytosol)
   Genes: STURON_RS01790

3. NADH dehydrogenase (demethylmenaquinone-8 & 2.8 protons) (rxn10124_c0), EC 1.6.5.3
   NADH [cytosol] + 3.8 H+ [cytosol] + 2-Demethylmenaquinone 8 [cytosol] ⇌ NAD [cytosol] + 2.8 H+ [extracellular space] + 2-Demethylmenaquinol 8 [cytosol]
   Genes: STURON_RS04410

4. lactate oxidation (rxn08792_c0), EC 1.1.2.3
   L-Lactate + Ubiquinone-8 → Pyruvate + Ubiquinol-8  (cytosol)
   Genes: STURON_RS00765

5. NADH dehydrogenase (menaquinone-8 & 2 protons) (rxn10123_c0), EC 1.6.5.3
   NADH [cytosol] + 3 H+ [cytosol] + Menaquinone 8 [cytosol] → NAD [cytosol] + 2 H+ [extracellular space] + Menaquinol 8 [cytosol]
   Genes: STURON_RS04410

6. L-Lactate dehydrogenase (menaquinone) (rxn08793_c0), EC 1.1.2.3
   L-Lactate + Menaquinone 8 → Pyruvate + Menaquinol 8  (cytosol)
   Genes: STURON_RS00765

Genes: STURON_RS01790, STURON_RS00765, STURON_RS04410